SRR9205921.asm1 (Gibbons-Lab/2021_microbiome_course_data): Vitamins and Cofactor Biosynthesis
Organism: an organism or community that the file does not name
7 reactions and 6 genes.
The model file names no subsystems; reactions are grouped by the subsystem or pathway that their identifiers have in BiGG, VMH, KEGG or MetaCyc, so a group may be only a fragment of its pathway.

1. Adenosylcobinamide-phosphate synthase (ADCPS1), EC 6.3.1.10
   Adenosyl-cobyric acid + 1-Aminopropan-2-ol + ATP → Adenosyl cobinamide + ADP + H+ + Phosphate  (cytosol)
   Genes: k141_72_4 or (k141_138_104 and k141_72_4)

2. Adenosylcobinamide-phosphate synthase (ADCPS2), EC 6.3.1.10
   Adenosyl-cobyric acid + D-1-Aminopropan-2-ol O-phosphate + ATP → Adenosyl cobinamide phosphate + ADP + H+ + Phosphate  (cytosol)
   Genes: k141_72_10 or k141_72_4 or (k141_138_104 and k141_72_4)

3. Hydroxymethylpyrimidine kinase (CTP) (HMPK2)
   4-Amino-5-hydroxymethyl-2-methylpyrimidine + CTP → 4-Amino-2-methyl-5-phosphomethylpyrimidine + CDP + H+  (cytosol)
   Genes: k141_15_7

4. Hydroxymethylpyrimidine kinase (UTP) (HMPK3)
   4-Amino-5-hydroxymethyl-2-methylpyrimidine + UTP → 4-Amino-2-methyl-5-phosphomethylpyrimidine + H+ + UDP  (cytosol)
   Genes: k141_15_7

5. Hydroxymethylpyrimidine kinase (GTP) (HMPK4)
   4-Amino-5-hydroxymethyl-2-methylpyrimidine + GTP → 4-Amino-2-methyl-5-phosphomethylpyrimidine + GDP + H+  (cytosol)
   Genes: k141_15_7

6. 5,10-methylenetetrahydrofolate reductase (FADH2) (MTHFR), EC 1.7.99.5
   FADH2 + H+ + 5,10-Methylenetetrahydrofolate → 5-Methyltetrahydrofolate + FAD  (cytosol)
   Genes: k141_66_60

7. Phosphopantothenate-cysteine ligase (PPNCL), EC 6.3.2.5
   D-4'-Phosphopantothenate + CTP + L-Cysteine → N-((R)-4-Phosphopantothenoyl)-L-cysteine + CDP + H+ + Phosphate  (cytosol)
   Genes: k141_55_103